Valine, leucine and isoleucine biosynthesis - Brucella abortus S19
KEGG pathway bmc00290
Organism: Brucella abortus S19 (Prokaryotes > Bacteria > Alphaproteobacteria > Brucella)
Derived from the reference map by orthology, which does not show that the pathway is active here.
Class: Metabolism > Amino acid metabolism

Valine/isoleucine biosynthesis, pyruvate => valine / 2-oxobutanoate => isoleucine (module M00019, complete in this genome)
Step 1: Pyruvate => (S)-2-Acetolactate. (S)-2-Acetolactate + CO2 <=> 2 Pyruvate (R00226, EC 2.2.1.6). Catalysed by acetolactate synthase I/II/III large subunit: BAbS19_I13160, BAbS19_II02750; acetolactate synthase I/III small subunit: BAbS19_I13150.
Step 2: (S)-2-Acetolactate <=> 3-Hydroxy-3-methyl-2-oxobutanoic acid (R05071, EC 1.1.1.86). Catalysed by ketol-acid reductoisomerase: BAbS19_I13070.
Step 3: 3-Hydroxy-3-methyl-2-oxobutanoic acid <=> (R)-2,3-Dihydroxy-3-methylbutanoate. (R)-2,3-Dihydroxy-3-methylbutanoate + NADP+ <=> 3-Hydroxy-3-methyl-2-oxobutanoic acid + NADPH + H+ (R04440, EC 1.1.1.86). Catalysed by ketol-acid reductoisomerase: BAbS19_I13070.
  Alternative to steps 2-3: (S)-2-Acetolactate => (R)-2,3-Dihydroxy-3-methylbutanoate. (R)-2,3-Dihydroxy-3-methylbutanoate + NADP+ <=> (S)-2-Acetolactate + NADPH + H+ (R04439, EC 1.1.1.86). Catalysed by ketol-acid reductoisomerase: BAbS19_I13070.
Step 4: (R)-2,3-Dihydroxy-3-methylbutanoate => 3-Methyl-2-oxobutanoic acid. (R)-2,3-Dihydroxy-3-methylbutanoate <=> 3-Methyl-2-oxobutanoic acid + H2O (R04441, EC 4.2.1.9). Catalysed by dihydroxy-acid dehydratase: BAbS19_I00910.
Step 5: 3-Methyl-2-oxobutanoic acid => L-Valine. L-Valine + 2-Oxoglutarate <=> 3-Methyl-2-oxobutanoic acid + L-Glutamate (R01214, EC 2.6.1.42). Catalysed by branched-chain amino acid aminotransferase: BAbS19_II05380.
Step 6: New starting compound: 2-Oxobutanoate => (S)-2-Aceto-2-hydroxybutanoate. Pyruvate + 2-Oxobutanoate <=> (S)-2-Aceto-2-hydroxybutanoate + CO2 (R08648, EC 2.2.1.6). Catalysed by acetolactate synthase I/II/III large subunit: BAbS19_I13160, BAbS19_II02750; acetolactate synthase I/III small subunit: BAbS19_I13150.
Step 7: (S)-2-Aceto-2-hydroxybutanoate <=> (R)-3-Hydroxy-3-methyl-2-oxopentanoate (R05069, EC 1.1.1.86). Catalysed by ketol-acid reductoisomerase: BAbS19_I13070.
Step 8: (R)-3-Hydroxy-3-methyl-2-oxopentanoate <=> (R)-2,3-Dihydroxy-3-methylpentanoate. (R)-2,3-Dihydroxy-3-methylpentanoate + NADP+ <=> (R)-3-Hydroxy-3-methyl-2-oxopentanoate + NADPH + H+ (R05068, EC 1.1.1.86). Catalysed by ketol-acid reductoisomerase: BAbS19_I13070.
Step 9: (R)-2,3-Dihydroxy-3-methylpentanoate => (S)-3-Methyl-2-oxopentanoic acid. (R)-2,3-Dihydroxy-3-methylpentanoate <=> (S)-3-Methyl-2-oxopentanoic acid + H2O (R05070, EC 4.2.1.9). Catalysed by dihydroxy-acid dehydratase: BAbS19_I00910.
Step 10: (S)-3-Methyl-2-oxopentanoic acid => L-Isoleucine. L-Isoleucine + 2-Oxoglutarate <=> (S)-3-Methyl-2-oxopentanoic acid + L-Glutamate (R02199, EC 2.6.1.42). Catalysed by branched-chain amino acid aminotransferase: BAbS19_II05380.

Leucine biosynthesis, 2-oxoisovalerate => 2-oxoisocaproate (module M00432, complete in this genome)
Step 1: 3-Methyl-2-oxobutanoic acid + Acetyl-CoA => alpha-Isopropylmalate. alpha-Isopropylmalate + CoA <=> Acetyl-CoA + 3-Methyl-2-oxobutanoic acid + H2O (R01213, EC 2.3.3.13). Catalysed by 2-isopropylmalate synthase: BAbS19_I06540, BAbS19_I14800.
Step 2: alpha-Isopropylmalate <=> (2R,3S)-3-Isopropylmalate. alpha-Isopropylmalate <=> 2-Isopropylmaleate + H2O (R03968, EC 4.2.1.33). Catalysed by 3-isopropylmalate/(R)-2-methylmalate dehydratase large subunit: BAbS19_I17870; 3-isopropylmalate/(R)-2-methylmalate dehydratase small subunit: BAbS19_II03340. Then: (2R,3S)-3-Isopropylmalate <=> 2-Isopropylmaleate + H2O (R04001, EC 4.2.1.33). Catalysed by 3-isopropylmalate/(R)-2-methylmalate dehydratase large subunit: BAbS19_I17870; 3-isopropylmalate/(R)-2-methylmalate dehydratase small subunit: BAbS19_II03340.
Step 3: (2R,3S)-3-Isopropylmalate => 4-Methyl-2-oxopentanoate. (2R,3S)-3-Isopropylmalate + NAD+ <=> (2S)-2-Isopropyl-3-oxosuccinate + NADH + H+ (R04426, EC 1.1.1.85). Catalysed by 3-isopropylmalate dehydrogenase: BAbS19_II03270. Then: 4-Methyl-2-oxopentanoate + CO2 <=> (2S)-2-Isopropyl-3-oxosuccinate (R01652). Non-enzymatic.

Isoleucine biosynthesis, pyruvate => 2-oxobutanoate (module M00535, partly present)
Step 1: Pyruvate => (R)-2-Methylmalate. Reaction R07399. No gene is listed for this step.
Step 2: (R)-2-Methylmalate => 2-Methylmaleate. (R)-2-Methylmalate <=> 2-Methylmaleate + H2O (R03896, EC 4.2.1.35). Catalysed by 3-isopropylmalate/(R)-2-methylmalate dehydratase large subunit: BAbS19_I17870; 3-isopropylmalate/(R)-2-methylmalate dehydratase small subunit: BAbS19_II03340.
Step 3: 2-Methylmaleate => D-erythro-3-Methylmalate. 2-Methylmaleate + H2O <=> D-erythro-3-Methylmalate (R03898, EC 4.2.1.35). Catalysed by 3-isopropylmalate/(R)-2-methylmalate dehydratase large subunit: BAbS19_I17870; 3-isopropylmalate/(R)-2-methylmalate dehydratase small subunit: BAbS19_II03340.
Step 4: D-erythro-3-Methylmalate => 2-Oxobutanoate. 2-Oxobutanoate + CO2 + NADH + H+ <=> D-erythro-3-Methylmalate + NAD+ (R00994, EC 1.1.1.85). Catalysed by 3-isopropylmalate dehydrogenase: BAbS19_II03270.

Further reactions
  L-Threonine => 2-Oxobutanoate. L-Threonine <=> 2-Oxobutanoate + Ammonia (R00996, EC 4.3.1.19). Catalysed by threonine dehydratase: BAbS19_I09930.
  L-Leucine <=> 4-Methyl-2-oxopentanoate. L-Leucine + 2-Oxoglutarate <=> 4-Methyl-2-oxopentanoate + L-Glutamate (R01090, EC 2.6.1.42). Catalysed by branched-chain amino acid aminotransferase: BAbS19_II05380.

Compounds on the reference map, across all species
Pyruvate; Acetyl-CoA; 2-Oxobutanoate; L-Leucine; 3-Methyl-2-oxobutanoic acid; L-Valine; L-Threonine; 4-Methyl-2-oxopentanoate; L-Isoleucine; (S)-3-Methyl-2-oxopentanoic acid; 2-Methylmaleate; alpha-Isopropylmalate; (R)-2-Methylmalate; 2-Isopropylmaleate; 3-Hydroxy-3-methyl-2-oxobutanoic acid; (2S)-2-Isopropyl-3-oxosuccinate; (R)-2,3-Dihydroxy-3-methylbutanoate; (2R,3S)-3-Isopropylmalate; (S)-2-Aceto-2-hydroxybutanoate; (R)-2,3-Dihydroxy-3-methylpentanoate; (S)-2-Acetolactate; D-erythro-3-Methylmalate; (R)-3-Hydroxy-3-methyl-2-oxopentanoate

Modules complete in this genome
  Valine/isoleucine biosynthesis, pyruvate => valine / 2-oxobutanoate => isoleucine (M00019)
  Isoleucine biosynthesis, threonine => 2-oxobutanoate => isoleucine (M00570)
  Leucine biosynthesis, 2-oxoisovalerate => 2-oxoisocaproate (M00432)

Related pathways
  Glycine, serine and threonine metabolism; Valine, leucine and isoleucine degradation; Pyruvate metabolism
